Chloroalkane and chloroalkene degradation in Conexibacter woesei (strain DSM 14684 / JCM 11494 / NBRC 100937 / ID131577)
Subsystem of Path2Models BMID000000141596, a genome-scale metabolic model of Conexibacter woesei (strain DSM 14684 / JCM 11494 / NBRC 100937 / ID131577). It holds 12 reactions and 16 genes.
The model assigns no subsystems; reactions are grouped by the KEGG pathway of their KEGG reaction, so a group may be only a fragment of its pathway. Arrows are two-way because the pipeline did not curate directions.

- H2O + (E)-1,3-dichloropropene ⇌ H(+) + Cl(-) + 3-chloroprop-2-en-1-ol in the intracellular. trans-1,3-Dichloropropene chlorohydrolase (EC 3.8.1.5), encoded by Cwoe_0102 or Cwoe_0534.
- H(+) + NADH(2-) + trans-3-Chloroallyl aldehyde ⇌ 3-chloroprop-2-en-1-ol + NAD(+) in the intracellular. trans-3-Chloro-2-propene-1-ol:NAD+ oxidoreductase (EC 1.1.1.1), encoded by Cwoe_3280 or Cwoe_4551 or Cwoe_5373.
- H(+) + NADH(2-) + cis-3-Chloroallyl aldehyde ⇌ cis-3-chloroprop-2-en-1-ol + NAD(+) in the intracellular. cis-3-chloro-2-propene-1-ol:NAD+ oxidoreductase (EC 1.1.1.1), encoded by Cwoe_3280 or Cwoe_4551 or Cwoe_5373.
- H2O + (Z)-1,3-dichloropropene ⇌ H(+) + Cl(-) + cis-3-chloroprop-2-en-1-ol in the intracellular. cis-1,3-Dichloropropene chlorohydrolase (EC 3.8.1.5), encoded by Cwoe_0102 or Cwoe_0534.
- H2O + 1,2-dichloroethane ⇌ H(+) + 2-chloroethanol + Cl(-) in the intracellular. 1,2-Dichloroethane halidohydrolase (EC 3.8.1.5), encoded by Cwoe_0102 or Cwoe_0534.
- 4 H(+) + 3 Cl(-) + glyoxylate + NAD(+) ⇌ H(+) + NADH(2-) + trichloroethene + H2O + dioxygen in the intracellular. toluene dioxygenase (EC 1.14.12.11), encoded by Cwoe_0434 or Cwoe_5395.
- 5 H(+) + 2 formate + 3 Cl(-) + NAD(+) ⇌ H(+) + NADH(2-) + trichloroethene + 2 H2O + dioxygen in the intracellular. toluene dioxygenase (EC 1.14.12.11), encoded by Cwoe_0434 or Cwoe_5395.
- H2O + formaldehyde + NAD(+) ⇌ 2 H(+) + NADH(2-) + formate in the intracellular. Formaldehyde:NAD+ oxidoreductase (EC 1.2.1.22, 1.2.1.24, 1.2.1.3, 1.2.1.32, 1.2.1.46, 1.5.1.12), encoded by Cwoe_2920 or Cwoe_4421 or MetaCyc_GH82_2937_MONOMER or MetaCyc_GH82_4455_MONOMER.
- 2 H(+) + NADH(2-) + chloroacetate ⇌ chloroacetaldehyde + H2O + NAD(+) in the intracellular. Chloroacetaldehyde:NAD+ oxidoreductase (EC 1.2.1.-, 1.2.1.3), encoded by Cwoe_2249 or Cwoe_2635.
- H(+) + glycolate + Cl(-) ⇌ chloroacetate + H2O in the intracellular. Chloroacetic acid halidohydrolase (EC 3.8.1.10, 3.8.1.2, 3.8.1.3, 3.8.1.9), encoded by MetaCyc_GH82_627_MONOMER or MetaCyc_GH82_1006_MONOMER or MetaCyc_GH82_3770_MONOMER.
- H2O + trans-3-Chloroallyl aldehyde ⇌ 2 H(+) + 3-chloroacrylate in the intracellular. R05237 (EC 1.2.1.3), encoded by Cwoe_2249 or Cwoe_2635.
- H2O + cis-3-Chloroallyl aldehyde ⇌ 2 H(+) + cis-3-Chloroacrylic acid in the intracellular. R05238 (EC 1.2.1.3), encoded by Cwoe_2249 or Cwoe_2635.

Genes: Cwoe_0102, Cwoe_0534, Cwoe_3280, Cwoe_4551, Cwoe_5373, Cwoe_2249, Cwoe_2635, Cwoe_2920, Cwoe_4421, MetaCyc_GH82_2937_MONOMER, MetaCyc_GH82_4455_MONOMER, Cwoe_0434, Cwoe_5395, MetaCyc_GH82_627_MONOMER, MetaCyc_GH82_1006_MONOMER, MetaCyc_GH82_3770_MONOMER